Pathway: Carbapenem biosynthesis - Yersinia pestis Antiqua (biovar Antiqua)
KEGG pathway ypa00332
Organism: Yersinia pestis Antiqua (biovar Antiqua) (Prokaryotes > Bacteria > Enterobacteria > Yersinia)
The steps and any description are KEGG's general ones. This genome's genes are matched to them by orthology.
Class: Metabolism > Biosynthesis of other secondary metabolites

Carbapenems are broad-spectrum beta-lactam antibiotics, which are often considered as the antibiotics of last resort. A naturally occurring carbapenem, thienamycin, was first discovered in Streptomyces cattleya. This diagram shows how a simple carbapenem, carbapenem-3-carboxylate, is synthesized from malonyl-CoA and pyrroline-5-carboxylate. For structurally complex carbapenems, such as thienamycin, olivanic acid, epi-thienamycin and carbapenems of the OA-6129 group, uncertainty remains about the mechanism and timing for the inversion of the C-5 carbapenam bridgehead, the desaturation of the C-2/C-3 bond and the attachment of the C-2 and C-6 side chains.

Reactions:
- L-Glutamate => L-Glutamyl 5-phosphate. ATP + L-Glutamate <=> ADP + L-Glutamyl 5-phosphate (R00239, EC 2.7.2.11). Catalysed by glutamate 5-kinase: YPA_2714.
- L-Glutamyl 5-phosphate => L-Glutamate 5-semialdehyde. L-Glutamate 5-semialdehyde + Orthophosphate + NADP+ <=> L-Glutamyl 5-phosphate + NADPH + H+ (R03313, EC 1.2.1.41). Catalysed by glutamate-5-semialdehyde dehydrogenase: YPA_2713.
